Arginine Biosynthesis in Acinetobacter baylyi ADP1
Subsystem of Acinetobacter_sp._ADP1_SEED_model (yw595/SEED), a genome-scale metabolic model of Acinetobacter baylyi ADP1. It holds 9 reactions and 9 genes.

1. N2-Acetyl-L-ornithine:2-oxoglutarate aminotransferase (rxn01637), EC 2.6.1.11
   2-Oxoglutarate + N-Acetylornithine ⇌ L-Glutamate + 2-Acetamido-5-oxopentanoate  (cytosol)
   Genes: peg.249

2. Acetyl-CoA:L-glutamate N-acetyltransferase (rxn00192), EC 2.3.1.1
   Acetyl-CoA + L-Glutamate → CoA + H+ + N-Acetyl-L-glutamate  (cytosol)
   Genes: (peg.1163) or (peg.295)

3. N2-Acetyl-L-ornithine:L-glutamate N-acetyltransferase (rxn01636), EC 2.3.1.35
   L-Glutamate + N-Acetylornithine ⇌ Ornithine + N-Acetyl-L-glutamate  (cytosol)
   Genes: peg.295

4. Carbamoyl-phosphate:L-ornithine carbamoyltransferase (rxn01019), EC 2.1.3.3
   Ornithine + Carbamoylphosphate → Phosphate + 2 H+ + Citrulline  (cytosol)
   Genes: peg.599

5. L-Citrulline:L-aspartate ligase (AMP-forming) (rxn01434), EC 6.3.4.5
   ATP + L-Aspartate + Citrulline ⇌ PPi + AMP + L-Argininosuccinate  (cytosol)
   Genes: peg.66

6. N-(L-Argininosuccinate) arginie-lyase (rxn00802), EC 4.3.2.1
   L-Argininosuccinate ⇌ L-Arginine + Fumarate  (cytosol)
   Genes: peg.621

7. N2-Acetyl-L-ornithine amidohydrolase (rxn00469), EC 3.5.1.16
   H2O + N-Acetylornithine ⇌ Acetate + Ornithine  (cytosol)
   Genes: peg.3153

8. ATP:N-acetyl-L-glutamate 5-phosphotransferase (rxn01917), EC 2.7.2.8
   ATP + H+ + N-Acetyl-L-glutamate ⇌ ADP + n-acetylglutamyl-phosphate  (cytosol)
   Genes: peg.904

9. N-Acetyl-L-glutamate-5-semialdehyde:NADP+ 5-oxidoreductase (rxn02465), EC 1.2.1.38
   NADPH + n-acetylglutamyl-phosphate → NADP + Phosphate + 2-Acetamido-5-oxopentanoate  (cytosol)
   Genes: peg.593